Fischerella-sp-NIES-3754 (paromita98/RECONSTRUCTION-OF-GENOME-SCALE-METABOLIC-MODEL): muropeptide degradation
Organism: an organism or community that the file does not name
17 reactions and 2 genes.

1. L-cysteinylglycine dipeptidase, EC 3.4.11.1, 3.4.1.1
   H2O + Cys-Gly → Glycine + L-Cysteine  (cytosol)
   Genes: NZ_AP017305_1_4219523_4218096

2. Nalpha-(beta-alanyl)-L-histidine hydrolase, EC 3.4.13.18
   H2O + Carnosine ⇌ beta-Alanine + L-Histidine  (cytosol)
   Genes: NZ_AP017305_1_4219574_4218102

3. alpha-Aminobutyryl histidine hydrolase, EC 3.4.13.18
   H2O + Homocarnosine ⇌ L-Histidine + GABA  (cytosol)
   Genes: NZ_AP017305_1_4219574_4218102

4. L-alanyl-gamma-L-glutamate peptidase, EC 3.4.13.18
   H2O + L-alanine-L-glutamate ⇌ L-Glutamate + L-Alanine  (cytosol)
   Genes: NZ_AP017305_1_4219574_4218102

5. murein L,D-carboxypeptidase (murein5px4p) (periplasm), EC 3.4.17.13
   H2O + two disacharide linked murein units, pentapeptide crosslinked tetrapeptide (A2pm->D-ala) (middle of chain) ⇌ Ala-Ala + two disacharide linked murein units, tripeptide crosslinked tetrapeptide (A2pm->D-ala) (middle of chain)  (cytosol)

6. murein L,D-carboxypeptidase (murein5p5p) (periplasm), EC 3.4.17.13
   H2O + two linked disacharide pentapeptide murein units (uncrosslinked, middle of chain) ⇌ Ala-Ala + two linked disacharide pentapeptide and tripeptide murein units (uncrosslinked, middle of chain)  (cytosol)

7. murein L,D-carboxypeptidase (murein4p4p) (periplasm), EC 3.4.17.13
   H2O + two linked disacharide tetrapeptide murein units (uncrosslinked, middle of chain) ⇌ D-Alanine + two linked disacharide tetrapeptide and tripeptide murein units (uncrosslinked, middle of chain)  (cytosol)

8. murein L,D-carboxypeptidase (murein4p3p) (periplasm), EC 3.4.17.13
   H2O + two linked disacharide tetrapeptide and tripeptide murein units (uncrosslinked, middle of chain) ⇌ D-Alanine + two linked disacharide tripeptide murein units (uncrosslinked, middle of chain)  (cytosol)

9. murein L,D-carboxypeptidase (murein5px3p) (periplasm), EC 3.4.17.13
   H2O + two disacharide linked murein units, pentapeptide corsslinked tripeptide (A2pm->A2pm) (middle of chain) → Ala-Ala + two disacharide linked murein units, tripeptide crosslinked tripeptide (A2pm->A2pm) (middle of chain)  (cytosol)

10. aminopeptidase, EC 3.4.13.18
   H2O + ala-L-asp-L → L-Alanine + L-Aspartate  (cytosol)
   Genes: NZ_AP017305_1_4219574_4218102

11. aminopeptidase, EC 3.4.13.18
   H2O + Gly-Met → L-Methionine + Glycine  (cytosol)
   Genes: NZ_AP017305_1_4219574_4218102

12. aminopeptidase, EC 3.4.13.18
   H2O + gly-asp-L → L-Aspartate + Glycine  (cytosol)
   Genes: NZ_AP017305_1_4219574_4218102

13. aminopeptidase, EC 3.4.13.18
   H2O + Ala-Gln → L-Glutamine + L-Alanine  (cytosol)
   Genes: NZ_AP017305_1_4219574_4218102

14. aminopeptidase, EC 3.4.13.18
   H2O + L-alanylglycine → L-Alanine + Glycine  (cytosol)
   Genes: NZ_AP017305_1_4219574_4218102

15. aminopeptidase, EC 3.4.13.18
   H2O + Ala-His → L-Alanine + L-Histidine  (cytosol)
   Genes: NZ_AP017305_1_4219574_4218102

16. aminopeptidase, EC 3.4.13.18
   H2O + Ala-Leu → L-Alanine + L-Leucine  (cytosol)
   Genes: NZ_AP017305_1_4219574_4218102

17. aminopeptidase, EC 3.4.13.18
   H2O + Gly-Gln → L-Glutamine + Glycine  (cytosol)
   Genes: NZ_AP017305_1_4219574_4218102

Genes: NZ_AP017305_1_4219523_4218096, NZ_AP017305_1_4219574_4218102